# Biosynthesis of nucleotide sugars - Marvinbryantia formatexigens
KEGG pathway mfor01250
Organism: Marvinbryantia formatexigens (Prokaryotes > Bacteria > Clostridia > Marvinbryantia)
Genes are placed on KEGG's reference pathway by orthology. The organism may not use every step.
Only part of this genome's gene assignments is listed here.
Class: Pathway map

UDP-MurNAc biosynthesis, Fru-6P => UDP-MurNAc (module M00995, complete in this genome)
Step 1: D-Fructose 6-phosphate => D-Glucosamine 6-phosphate. L-Glutamine + D-Fructose 6-phosphate <=> L-Glutamate + D-Glucosamine 6-phosphate (R00768, EC 2.6.1.16). Catalysed by glutamine---fructose-6-phosphate transaminase (isomerizing): glmS (NQ534_01165).
Step 2: D-Glucosamine 6-phosphate => alpha-D-Glucosamine 1-phosphate. alpha-D-Glucosamine 1-phosphate <=> D-Glucosamine 6-phosphate (R02060, EC 5.4.2.10). Catalysed by phosphoglucosamine mutase: glmM (NQ534_16290).
Step 3: alpha-D-Glucosamine 1-phosphate => N-Acetyl-alpha-D-glucosamine 1-phosphate. Acetyl-CoA + alpha-D-Glucosamine 1-phosphate <=> CoA + N-Acetyl-alpha-D-glucosamine 1-phosphate (R05332, EC 2.3.1.157). Catalysed by bifunctional UDP-N-acetylglucosamine pyrophosphorylase / glucosamine-1-phosphate N-acetyltransferase: NQ534_20540.
Step 4: N-Acetyl-alpha-D-glucosamine 1-phosphate => UDP-N-acetyl-alpha-D-glucosamine. UTP + N-Acetyl-alpha-D-glucosamine 1-phosphate <=> Diphosphate + UDP-N-acetyl-alpha-D-glucosamine (R00416, EC 2.7.7.23). Catalysed by bifunctional UDP-N-acetylglucosamine pyrophosphorylase / glucosamine-1-phosphate N-acetyltransferase: NQ534_20540.
Step 5: UDP-N-acetyl-alpha-D-glucosamine => UDP-N-acetyl-3-(1-carboxyvinyl)-D-glucosamine. Phosphoenolpyruvate + UDP-N-acetyl-alpha-D-glucosamine <=> UDP-N-acetyl-3-(1-carboxyvinyl)-D-glucosamine + Orthophosphate (R00660, EC 2.5.1.7). Catalysed by UDP-N-acetylglucosamine 1-carboxyvinyltransferase: NQ534_08590, NQ534_15640.
Step 6: UDP-N-acetyl-3-(1-carboxyvinyl)-D-glucosamine => UDP-N-acetylmuramate. UDP-N-acetylmuramate + NAD+ <=> UDP-N-acetyl-3-(1-carboxyvinyl)-D-glucosamine + NADH + H+ (R03191, EC 1.3.1.98). Catalysed by UDP-N-acetylmuramate dehydrogenase: murB (NQ534_15960). Alternatively: UDP-N-acetylmuramate + NADP+ <=> UDP-N-acetyl-3-(1-carboxyvinyl)-D-glucosamine + NADPH + H+ (R03192, EC 1.3.1.98). Catalysed by UDP-N-acetylmuramate dehydrogenase: murB.

dTDP-L-Rha biosynthesis, Glc-1P => dTDP-L-Rha (module M00793, complete in this genome)
Step 1: D-Glucose 1-phosphate => dTDP-glucose. dTTP + D-Glucose 1-phosphate <=> Diphosphate + dTDP-glucose (R02328, EC 2.7.7.24). Catalysed by glucose-1-phosphate thymidylyltransferase: rfbA (NQ534_03950).
Step 2: dTDP-glucose => dTDP-4-oxo-6-deoxy-D-glucose. dTDP-glucose <=> dTDP-4-oxo-6-deoxy-D-glucose + H2O (R06513, EC 4.2.1.46). Catalysed by dTDP-glucose 4,6-dehydratase: rfbB (NQ534_03955).
Step 3: dTDP-4-oxo-6-deoxy-D-glucose <=> dTDP-4-dehydro-beta-L-rhamnose (R06514, EC 5.1.3.13). Catalysed by dTDP-4-dehydrorhamnose 3,5-epimerase: rfbC (NQ534_03945).
Step 4: dTDP-4-dehydro-beta-L-rhamnose => dTDP-L-rhamnose. dTDP-L-rhamnose + NADP+ <=> dTDP-4-dehydro-beta-L-rhamnose + NADPH + H+ (R02777, EC 1.1.1.133). Catalysed by dTDP-4-dehydrorhamnose reductase: rfbD (NQ534_03960).

UDP-L-FucNAc biosynthesis, UDP-GlcNAc => UDP-L-FucNAc (module M00923, complete in this genome)
Step 1: UDP-N-acetyl-alpha-D-glucosamine => UDP-2-acetamido-2,6-dideoxy-beta-L-arabino-hexos-4-ulose. UDP-N-acetyl-alpha-D-glucosamine <=> UDP-2-acetamido-2,6-dideoxy-beta-L-arabino-hexos-4-ulose + H2O (R09697, EC 4.2.1.115). Catalysed by UDP-N-acetylglucosamine 4,6-dehydratase: NQ534_01365, NQ534_01405.
Step 2: UDP-2-acetamido-2,6-dideoxy-beta-L-arabino-hexos-4-ulose <=> UDP-2-acetamido-2,6-dideoxy-beta-L-lyxo-4-hexulose (R12553, EC 1.1.1.367). Catalysed by UDP-2-acetamido-2,6-beta-L-arabino-hexul-4-ose reductase: NQ534_01355.
Step 3: UDP-2-acetamido-2,6-dideoxy-beta-L-lyxo-4-hexulose => UDP-2-acetamido-2,6-dideoxy-beta-L-talose. UDP-2-acetamido-2,6-dideoxy-beta-L-lyxo-4-hexulose + NADPH + H+ <=> UDP-2-acetamido-2,6-dideoxy-beta-L-talose + NADP+ (R12552, EC 1.1.1.367). Catalysed by UDP-2-acetamido-2,6-beta-L-arabino-hexul-4-ose reductase: NQ534_01355.
Step 4: UDP-2-acetamido-2,6-dideoxy-beta-L-talose <=> UDP-N-acetyl-beta-L-fucosamine (R10676, EC 5.1.3.28). Catalysed by UDP-N-acetyl-L-fucosamine synthase: wecB (NQ534_01350).

UDP-Gal biosynthesis, Gal => UDP-Gal (module M00554, complete in this genome)
Step 1: alpha-D-Galactose => alpha-D-Galactose 1-phosphate. ATP + alpha-D-Galactose <=> ADP + alpha-D-Galactose 1-phosphate (R01092, EC 2.7.1.6). Catalysed by galactokinase: NQ534_06450.
Step 2: alpha-D-Galactose 1-phosphate => UDP-alpha-D-galactose. UDP-glucose + alpha-D-Galactose 1-phosphate <=> D-Glucose 1-phosphate + UDP-alpha-D-galactose (R00955, EC 2.7.7.12). Catalysed by UDPglucose--hexose-1-phosphate uridylyltransferase: galT (NQ534_03700).

UDP-GlcA/GalA biosynthesis, UDP-Glc => UDP-GlcA => UDP-GalA (module M00999, complete in this genome)
Step 1: UDP-glucose => UDP-glucuronate. UDP-glucose + H2O + 2 NAD+ <=> UDP-glucuronate + 2 NADH + 2 H+ (R00286, EC 1.1.1.22). Catalysed by UDPglucose 6-dehydrogenase: NQ534_01160, NQ534_17360.
Step 2: UDP-glucuronate <=> UDP-D-galacturonate (R01385, EC 5.1.3.6). Catalysed by UDP-glucuronate 4-epimerase: NQ534_17355.

UDP-Galf biosynthesis, UDP-Glc => UDP-Galf (module M01004, complete in this genome)
Step 1: UDP-glucose <=> UDP-alpha-D-galactose (R00291, EC 5.1.3.2). Catalysed by UDP-glucose 4-epimerase: galE (NQ534_15665).
Step 2: UDP-alpha-D-galactose <=> UDP-alpha-D-galactofuranose (R00505, EC 5.4.99.9). Catalysed by UDP-galactopyranose mutase: glf (NQ534_17520).

UDP-Glc biosynthesis, Glc => UDP-Glc (module M00549, partly present)
Step 1: alpha-D-Glucose => alpha-D-Glucose 6-phosphate. ATP + alpha-D-Glucose <=> ADP + alpha-D-Glucose 6-phosphate (R01786, EC 2.7.1.2). Catalysed by glucokinase: NQ534_15680.
Step 2: alpha-D-Glucose 6-phosphate => D-Glucose 1-phosphate. D-Glucose 1-phosphate <=> alpha-D-Glucose 6-phosphate (R00959, EC 5.4.2.2). Catalysed by phosphoglucomutase: NQ534_03415, NQ534_10895.
Step 3: D-Glucose 1-phosphate => UDP-glucose. Reaction R00289.

UDP-GalNAcA biosynthesis, UDP-GlcNAc => UDP-GalNAcA (module M01036, partly present)
Step 1: UDP-N-acetyl-alpha-D-glucosamine => UDP-N-acetyl-2-amino-2-deoxy-D-glucuronate. UDP-N-acetyl-alpha-D-glucosamine + 2 NAD+ + H2O <=> UDP-N-acetyl-2-amino-2-deoxy-D-glucuronate + 2 NADH + 2 H+ (R00421, EC 1.1.1.136). Catalysed by UDP-N-acetyl-D-glucosamine/UDP-N-acetyl-D-galactosamine dehydrogenase: NQ534_01400.
Step 2: UDP-N-acetyl-2-amino-2-deoxy-D-glucuronate <=> UDP-N-acetyl-D-galactosaminuronic acid. Reaction R08706.
Step 3: From the substrate of step 1: UDP-N-acetyl-alpha-D-glucosamine <=> UDP-N-acetyl-D-galactosamine. Reaction R00418.
Step 4: UDP-N-acetyl-D-galactosamine => UDP-N-acetyl-D-galactosaminuronic acid. UDP-N-acetyl-D-galactosamine + 2 NAD+ + H2O <=> UDP-N-acetyl-D-galactosaminuronic acid + 2 NADH + 2 H+ (R06894, EC 1.1.1.-). Catalysed by UDP-N-acetyl-D-glucosamine/UDP-N-acetyl-D-galactosamine dehydrogenase: NQ534_01400.

Further reactions
* dTDP-4-oxo-6-deoxy-D-glucose => dTDP-4-amino-4,6-dideoxy-D-galactose. dTDP-4-amino-4,6-dideoxy-D-galactose + 2-Oxoglutarate <=> dTDP-4-oxo-6-deoxy-D-glucose + L-Glutamate (R04438, EC 2.6.1.59). Catalysed by dTDP-4-amino-4,6-dideoxygalactose transaminase: rffA (NQ534_03915).
* UDP-2-acetamido-4-dehydro-2,6-dideoxyglucose => UDP-2-acetamido-4-amino-2,4,6-trideoxy-D-galactose. UDP-2-acetamido-4-dehydro-2,6-dideoxyglucose + L-Glutamate <=> UDP-2-acetamido-4-amino-2,4,6-trideoxy-D-galactose + 2-Oxoglutarate (R13442, EC 2.6.1.-). Catalysed by UDP-4-amino-4,6-dideoxy-N-acetyl-beta-L-altrosamine / UDP-2-acetamido-4-dehydro-2,6-dideoxyglucose transaminase: NQ534_01475.
* D-Glucose 1-phosphate => ADP-glucose. ATP + D-Glucose 1-phosphate <=> Diphosphate + ADP-glucose (R00948, EC 2.7.7.27). Catalysed by glucose-1-phosphate adenylyltransferase: NQ534_13760, glgD (NQ534_13765), NQ534_16355.
* alpha-D-Glucose 6-phosphate <=> D-Fructose 6-phosphate (R13199, EC 5.3.1.9). Catalysed by glucose-6-phosphate isomerase: NQ534_11360.
* UDP-L-arabinose <=> UDP-L-arabinofuranose (R09009, EC 5.4.99.9). Catalysed by UDP-galactopyranose mutase: glf.

Modules complete in this genome
* UDP-Gal biosynthesis, Gal => UDP-Gal (M00554)
* dTDP-L-Rha biosynthesis, Glc-1P => dTDP-L-Rha (M00793)
* UDP-L-FucNAc biosynthesis, UDP-GlcNAc => UDP-L-FucNAc (M00923)
* UDP-GlcNAc biosynthesis, prokaryotes, Fru-6P => UDP-GlcNAc (M00909)
* UDP-MurNAc biosynthesis, Fru-6P => UDP-MurNAc (M00995)
* UDP-GlcA/GalA biosynthesis, UDP-Glc => UDP-GlcA => UDP-GalA (M00999)
* UDP-Galf biosynthesis, UDP-Glc => UDP-Galf (M01004)
